One subsystem of Model Exported from COBRA Toolbox (hongzhonglu/yeast_GEM_multi_omics_analysis), a genome-scale metabolic model of Saccharomyces cerevisiae S288C: 5 reactions and 2 genes.

1. UTP-glucose-1-phosphate uridylyltransferase
   D-glucose 1-phosphate + H+ + UTP <=> diphosphate + UDP-D-glucose  (cytoplasm)
   Genes: YHL012W or UGP1 [YKL035W]
   Note: MetaNetX ID curated (PR #220)

2. ATP:D-tagatose 6-phosphotransferase
   ATP + D-tagatose => ADP + H+ + D-tagatofuranose 6-phosphate  (cytoplasm)

3. D-tagatose 6-phosphate 4-epimerase
   D-tagatofuranose 6-phosphate <=> D-fructose 6-phosphate  (cytoplasm)
   Note: added after the Biolog update (PR #149); D-tagatose_C Source

4. a-galactosidase (stachyose)
   H2O + stachyose => D-galactose + raffinose  (cytoplasm)
   Note: metabolites observed in metabolomics data (PR #156)

5. stachyose synthase
   sucrose + stachyose => 2 raffinose  (cytoplasm)
   Note: metabolites observed in metabolomics data (PR #156)

Subsystem: Galactose metabolism